One subsystem of AGORA2 Escherichia coli NE037, a genome-scale metabolic model of Escherichia coli NE037, version 2.01: 86 reactions and 72 genes.

1. 2,3-Cyclic UMP 3-nucleotidohydrolase, EC 3.1.4.16
   2,3-cyclic UMP(1-) + Water → 3-UMP(2-) + proton  (cytosol)
   Genes: BE98_RS29265

2. 2,3-Cyclic CMP 3-nucleotidohydrolase, EC 3.1.4.16
   2,3-Cyclic CMP + Water → 3-cmp + proton  (cytosol)
   Genes: BE98_RS29265

3. 2,3-Cyclic AMP 3-nucleotidohydrolase, EC 3.1.4.16
   2,3-Cyclic AMP + Water → 3-AMP(2-) + proton  (cytosol)
   Genes: BE98_RS29265

4. 2,3-Cyclic GMP 3-nucleotidohydrolase, EC 3.1.4.16
   2,3-Cyclic GMP + Water → 3-GMP + proton  (cytosol)
   Genes: BE98_RS29265

5. Adenylate Kinase, EC 2.7.4.3
   AMP + ATP ⇌ 2 ADP  (cytosol)
   Genes: 1005484.3.839_17.peg

6. Adentylate Kinase (GTP), EC 2.7.4.10, 2.7.4.4
   AMP + GTP ⇌ ADP + GDP  (cytosol)
   Genes: 1005484.3.839_17.peg

7. Adenylate Cyclase, EC 4.6.1.1
   ATP → 3,5-cyclic AMP(1-) + Diphosphate  (cytosol)
   Genes: (BE98_RS26990 or WP_000281680.1 or BE98_RS22715) or (WP_000281680.1 or BE98_RS26990 or BE98_RS22715)

8. 3, 5-Cyclic-Nucleotide Phosphodiesterase, EC 3.1.4.17, 3.1.4.53
   3,5-cyclic AMP(1-) + Water → AMP + proton  (cytosol)
   Genes: BE98_RS22620

9. ADPribose Diphosphatase, EC 3.6.1.13
   ADPribose + Water → AMP + 2 proton + alpha-D-Ribose 5-phosphate  (cytosol)
   Genes: WP_000917117.1 or BE98_RS22630

10. AMP nucleosidase, EC 3.2.2.4
   AMP + Water → Adenine + alpha-D-Ribose 5-phosphate  (cytosol)
   Genes: WP_001060244.1 or BE98_RS16160

11. adenine deaminase, EC 3.5.4.2
   Adenine + Water + proton → Hypoxanthine + Ammonium  (cytosol)
   Genes: WP_001065705.1 or BE98_RS26230

12. hypoxanthine dehydrogenase, EC 1.17.1.4
   Water + Hypoxanthine + Nicotinamide adenine dinucleotide → proton + Nicotinamide adenine dinucleotide - reduced + Xanthine  (cytosol)
   Genes: BE98_RS03325 or BE98_RS21710 or BE98_RS21715 or BE98_RS21720

13. Purine-Nucleoside Phosphorylase (Xanthosine), EC 2.4.2.-, 2.4.2.1
   hydrogenphosphate + xanthosine ⇌ alpha-D-Ribose 1-phosphate + Xanthine  (cytosol)
   Genes: BE98_RS01315 or WP_000224877.1

14. Purine-Nucleoside Phosphorylase (Adenosine), EC 2.4.2.1
   Adenosine + hydrogenphosphate ⇌ Adenine + alpha-D-Ribose 1-phosphate  (cytosol)
   Genes: BE98_RS01315 or WP_000224877.1

15. Ap4A hydrolase, EC 3.6.1.41
   P(1),P(4)-bis(5-adenosyl) tetraphosphate(4-) + Water → 2 ADP + 2 proton  (cytosol)
   Genes: BE98_RS01695

16. 3, 5-Bisphosphate Nucleotidase, EC 3.1.3.7, 3.1.3.97
   Water + adenosine 3,5-bismonophosphate(4-) → AMP + hydrogenphosphate  (cytosol)
   Genes: BE98_RS29270

17. 3,5-Cyclic-nucleotide 5-nucleotidohydrolase
   3,5-Cyclic nucleotide + Water ⇌ Nucleoside 5-phosphate  (cytosol)
   Genes: BE98_RS22620

18. ATPcytidine 5-Phosphotransferase, EC 2.7.1.213, 2.7.1.48
   ATP + Cytidine → ADP + CMP + proton  (cytosol)
   Genes: BE98_RS17000 or WP_001295424.1 or (WP_000808389.1 or BE98_RS21290)

19. cytidine kinase (GTP), EC 2.7.1.213, 2.7.1.48
   Cytidine + GTP → CMP + GDP + proton  (cytosol)
   Genes: BE98_RS17000 or WP_001295424.1 or (WP_000808389.1 or BE98_RS21290)

20. Cytidylate Kinase (CMP), EC 2.7.4.14, 2.7.4.25
   ATP + CMP ⇌ ADP + CDP  (cytosol)
   Genes: BE98_RS07090 or WP_000125016.1

21. adenylate kinase (CTP)
   AMP + CTP ⇌ ADP + CDP  (cytosol)
   Genes: 1005484.3.839_17.peg

22. Nucleoside-Diphosphate Kinase (ATP:CDP), EC 2.7.4.6
   ATP + CDP ⇌ ADP + CTP  (cytosol)
   Genes: BE98_RS19870 or WP_000963837.1

23. dCTP deaminase, EC 3.5.4.13
   CTP + Water + proton → Ammonium + UTP  (cytosol)
   Genes: WP_001234777.1 or BE98_RS16995

24. CTP Synthase (NH3), EC 6.3.4.2
   ATP + Ammonium + UTP → ADP + CTP + 2 proton + hydrogenphosphate  (cytosol)
   Genes: BE98_RS21170 or (WP_000207678.1 or BE98_RS23335)

25. ribonucleoside-triphosphate reductase (CTP), EC 1.17.4.2
   CTP + Reduced thioredoxin → dCTP + Water + Oxidized thioredoxin  (cytosol)
   Genes: BE98_RS29385

26. adenylate kinase (dCTP)
   AMP + dCTP ⇌ ADP + dCDP  (cytosol)
   Genes: 1005484.3.839_17.peg

27. Cytidylate Kinase (dCMP), EC 2.7.4.13, 2.7.4.14, 2.7.4.25
   ATP + dCMP ⇌ ADP + dCDP  (cytosol)
   Genes: WP_000125016.1 or BE98_RS07090

28. Nucleoside-Diphosphate Kinase (ATP:dCDP), EC 2.7.4.6
   ATP + dCDP ⇌ ADP + dCTP  (cytosol)
   Genes: BE98_RS19870 or WP_000963837.1

29. dCTP deaminase, EC 3.5.4.13
   dCTP + Water + proton → dUTP + Ammonium  (cytosol)
   Genes: WP_001234777.1 or BE98_RS16995

30. adenylate kinase (dUTP)
   AMP + dUTP ⇌ ADP + dUDP  (cytosol)
   Genes: 1005484.3.839_17.peg

31. Nucleoside-Diphosphate Kinase (ATP:dUDP), EC 2.7.4.6
   ATP + dUDP ⇌ ADP + dUTP  (cytosol)
   Genes: BE98_RS19870 or WP_000963837.1

32. ATP:dUMP Phosphotransferase, EC 3.2.1.18
   ATP + dUMP ⇌ ADP + dUDP  (cytosol)
   Genes: BE98_RS25850 or BE98_RS28635 or WP_001301691.1

33. UTPcytidine 5-phosphotransferase, EC 2.7.1.48
   Cytidine + UTP → CMP + proton + UDP  (cytosol)
   Genes: BE98_RS17000 or WP_001295424.1 or (BE98_RS21290 or WP_000808389.1)

34. Nucleoside-Diphosphate Kinase (ATP:UDP), EC 2.7.4.6
   ATP + UDP ⇌ ADP + UTP  (cytosol)
   Genes: 1005484.3.3607_16.peg

35. ribonucleoside-triphosphate reductase (UTP), EC 1.17.4.2
   Reduced thioredoxin + UTP → dUTP + Water + Oxidized thioredoxin  (cytosol)
   Genes: BE98_RS29385

36. Uridine triphosphate:AMP phosphotransferase, EC 2.7.4.10
   AMP + UTP ⇌ ADP + UDP  (cytosol)
   Genes: 1005484.3.839_17.peg

37. Ribonucleoside-Diphosphate Reductase (CDP), EC 1.17.4.1
   CDP + Reduced thioredoxin → dCDP + Water + Oxidized thioredoxin  (cytosol)
   Genes: BE98_RS18325 or (BE98_RS20615 and BE98_RS20625 and BE98_RS20620) or BE98_RS18320

38. Deoxyguanylate Kinase (dGMP:ATP), EC 2.7.4.12, 2.7.4.13, 2.7.4.8
   ATP + dGMP ⇌ ADP + dGDP  (cytosol)
   Genes: (BE98_RS25850 or WP_001301691.1 or BE98_RS28635) or (WP_001301691.1 or BE98_RS28635 or BE98_RS25850)

39. adenylate kinase (dGTP)
   AMP + dGTP ⇌ ADP + dGDP  (cytosol)
   Genes: 1005484.3.839_17.peg

40. Nucleoside-Diphosphate Kinase (ATP:dGDP), EC 2.7.4.6
   ATP + dGDP ⇌ ADP + dGTP  (cytosol)
   Genes: BE98_RS19870 or WP_000963837.1

41. Nucleoside triphosphate tripolyhydrolase, EC 3.1.5.1
   dGTP + Water → Deoxyguanosine + triphosphate(5-)  (cytosol)
   Genes: WP_000057080.1

42. adenylate kinase (Inorganic triphosphate), EC 2.7.4.3
   AMP + triphosphate(5-) ⇌ ADP + Diphosphate  (cytosol)
   Genes: WP_001220233.1 or BE98_RS04425

43. Deoxyuridine Kinase (ATP:Deoxyuridine), EC 2.7.1.145, 2.7.1.21
   ATP + Deoxyuridine → ADP + dUMP + proton  (cytosol)
   Genes: (BE98_RS10900 or WP_000068079.1) or WP_001173673.1

44. Thymidylate Synthase, EC 2.1.1.45
   dUMP + 5,10-Methylenetetrahydrofolate → 7,8-Dihydrofolate + dTMP  (cytosol)
   Genes: 1005484.3.3916_20.peg

45. DTMP Kinase, EC 2.7.4.12, 2.7.4.13, 2.7.4.9
   ATP + dTMP → ADP + dTDP  (cytosol)
   Genes: WP_001256997.1 or BE98_RS09410

46. adenylate kinase (dTTP)
   AMP + dTTP ⇌ ADP + dTDP  (cytosol)
   Genes: 1005484.3.839_17.peg

47. Nucleoside-Diphosphate Kinase (ATP:dTDP), EC 2.7.4.6
   ATP + dTDP ⇌ ADP + dTTP  (cytosol)
   Genes: BE98_RS19870 or WP_000963837.1

48. Deoxyuridine Phosphorylase, EC 2.4.2.1, 2.4.2.2, 2.4.2.3, 2.4.2.4
   Deoxyuridine + hydrogenphosphate ⇌ 2-Deoxy-D-ribose 1-phosphate + uracil  (cytosol)
   Genes: BE98_RS01315 or WP_000224877.1

49. guanosine-5-triphosphate,3-diphosphate diphosphatase, EC 3.6.1.40
   Guanosine 3-diphosphate 5-triphosphate + Water → proton + hydrogenphosphate + Guanosine 3,5-bis(diphosphate)  (cytosol)
   Genes: BE98_RS26840 or WP_001295254.1

50. guanosine-3,5-bis(diphosphate) 3-diphosphatase, EC 3.1.7.2
   Water + Guanosine 3,5-bis(diphosphate) → GDP + Diphosphate  (cytosol)
   Genes: BE98_RS21190 or BE98_RS25860

51. Inosine hydrolase, EC 3.2.2.8
   Water + Inosine → Hypoxanthine + D-ribose  (cytosol)
   Genes: BE98_RS17970 or BE98_RS01575

52. Nucleoside-Diphosphate Kinase (ATP:GDP), EC 2.7.4.6
   ATP + GDP ⇌ ADP + GTP  (cytosol)
   Genes: BE98_RS19870 or WP_000963837.1

53. Nucleoside-Diphosphate Kinase (ATP:DIDP), EC 2.7.4.6
   ATP + dIDP ⇌ ADP + dITP(4-)  (cytosol)
   Genes: WP_000963837.1

54. ATP:nucleoside-phosphate phosphotransferase
   ATP + Nucleoside phosphate ⇌ ADP + Nucleoside diphosphate  (cytosol)
   Genes: BE98_RS28635 or WP_001301691.1 or BE98_RS25850

55. 5-Nucleotidase (dAMP), EC 3.1.3.5, 3.1.3.89
   dAMP(2-) + Water → 2-deoxyadenosine + hydrogenphosphate  (cytosol)
   Genes: BE98_RS04455

56. Deoxyadenosine Deaminase, EC 3.5.4.4
   2-deoxyadenosine + Water + proton → Deoxyinosine + Ammonium  (cytosol)
   Genes: WP_000567512.1 or BE98_RS14095

57. 5-Nucleotidase (AMP), EC 3.1.3.5
   AMP + Water → Adenosine + hydrogenphosphate  (cytosol)
   Genes: BE98_RS04455

58. Adenosine Kinase, EC 2.7.1.20, 2.7.1.74
   Adenosine + ATP → ADP + AMP + proton  (cytosol)
   Genes: WP_001269520.1 or BE98_RS01965

59. 5-Nucleotidase (dGMP), EC 3.1.3.5, 3.1.3.89
   dGMP + Water → Deoxyguanosine + hydrogenphosphate  (cytosol)
   Genes: BE98_RS04455

60. 3, 5-Cyclic-Nucleotide Phosphodiesterase, EC 3.1.4.17, 3.1.4.35
   3,5-cyclic GMP(1-) + Water → GMP + proton  (cytosol)
   Genes: BE98_RS22620

61. Guanylate Kinase (GMP:ATP), EC 2.7.4.8
   ATP + GMP ⇌ ADP + GDP  (cytosol)
   Genes: (BE98_RS25850 or WP_001301691.1 or BE98_RS28635) or (WP_001301691.1 or BE98_RS28635 or BE98_RS25850)

62. guanylate kinase (GMPdATP), EC 2.7.4.8
   dATP + GMP ⇌ dADP + GDP  (cytosol)
   Genes: WP_001301691.1 or BE98_RS28635 or BE98_RS25850

63. adenylate kinase (dATP)
   AMP + dATP ⇌ ADP + dADP  (cytosol)
   Genes: 1005484.3.839_17.peg

64. Nucleoside-Diphosphate Kinase (ATP:dADP), EC 2.7.4.6
   ATP + dADP ⇌ ADP + dATP  (cytosol)
   Genes: BE98_RS19870 or WP_000963837.1

65. ATP:AMP Phosphotransferase Ec:2.7.4.11
   ATP + dAMP(2-) ⇌ ADP + dADP  (cytosol)
   Genes: WP_001220233.1 or BE98_RS04425

66. GMP Reductase, EC 1.7.1.7
   GMP + 2 proton + Nicotinamide adenine dinucleotide phosphate - reduced → IMP + Nicotinamide adenine dinucleotide phosphate + Ammonium  (cytosol)
   Genes: 1005484.3.359.peg

67. Adenylosuccinate Synthase, EC 6.3.4.4
   L-aspartate + GTP + IMP → N6-(1,2-Dicarboxyethyl)-AMP + GDP + 2 proton + hydrogenphosphate  (cytosol)
   Genes: 1005484.3.5434.peg

68. IMP Dehydrogenase, EC 1.1.1.205
   Water + IMP + Nicotinamide adenine dinucleotide → proton + Nicotinamide adenine dinucleotide - reduced + Xanthosine 5-phosphate  (cytosol)
   Genes: 1005484.3.3596_19.peg

69. GMP Synthase, EC 6.3.5.2
   ATP + L-glutamine + Water + Xanthosine 5-phosphate → AMP + L-glutamate + GMP + 2 proton + Diphosphate  (cytosol)
   Genes: 1005484.3.3597_17.peg

70. 5-Nucleotidase (GMP), EC 3.1.3.5
   GMP + Water → Guanosine + hydrogenphosphate  (cytosol)
   Genes: BE98_RS04455

71. Guanosine ribohydrolase, EC 3.2.2.1
   Guanosine + Water → Guanine + D-ribose  (cytosol)
   Genes: BE98_RS01575 or BE98_RS17970

72. guanosine kinase, EC 2.7.1.73
   ATP + Guanosine → ADP + GMP + proton  (cytosol)
   Genes: BE98_RS04440

73. Guanosine Aminohydrolase, EC 3.5.4.15
   Guanosine + Water + proton ⇌ Ammonium + xanthosine  (cytosol)
   Genes: BE98_RS16780

74. Xanthosine hydrolase, EC 3.2.2.8
   Water + xanthosine → D-ribose + Xanthine  (cytosol)
   Genes: BE98_RS01575 or BE98_RS17970

75. 5-Nucleotidase (XMP), EC 3.1.3.5
   Water + Xanthosine 5-phosphate → hydrogenphosphate + xanthosine  (cytosol)
   Genes: BE98_RS04455

76. Ribonucleoside-Diphosphate Reductase (ADP), EC 1.17.4.1
   ADP + Reduced thioredoxin → dADP + Water + Oxidized thioredoxin  (cytosol)
   Genes: BE98_RS18325 or (BE98_RS20625 and BE98_RS20615 and BE98_RS20620) or BE98_RS18320

77. Ribonucleoside-Diphosphate Reductase (GDP), EC 1.17.4.1
   GDP + Reduced thioredoxin → dGDP + Water + Oxidized thioredoxin  (cytosol)
   Genes: BE98_RS18325 or (BE98_RS20625 and BE98_RS20615 and BE98_RS20620) or BE98_RS18320

78. Ribonucleoside-Diphosphate Reductase (UDP), EC 1.17.4.1
   Reduced thioredoxin + UDP → dUDP + Water + Oxidized thioredoxin  (cytosol)
   Genes: BE98_RS18325 or (BE98_RS20625 and BE98_RS20615 and BE98_RS20620) or BE98_RS18320

79. ribonucleoside-triphosphate reductase (ATP), EC 1.17.4.2
   ATP + Reduced thioredoxin → dATP + Water + Oxidized thioredoxin  (cytosol)
   Genes: BE98_RS29385

80. ribonucleoside-triphosphate reductase (GTP), EC 1.17.4.2
   GTP + Reduced thioredoxin → dGTP + Water + Oxidized thioredoxin  (cytosol)
   Genes: BE98_RS29385

81. Sulfate Adenylyltransferase, EC 2.7.7.4
   ATP + proton + sulfate → 5-adenylyl sulfate(2-) + Diphosphate  (cytosol)
   Genes: 1005484.3.3832_9.peg or 1005484.3.3833_10.peg

82. Adenylyl-Sulfate Kinase, EC 2.7.1.25
   5-adenylyl sulfate(2-) + ATP → ADP + proton + Phosphoadenosine phosphosulfate  (cytosol)
   Genes: 1005484.3.3831.peg

83. Thymidine Kinase (ATP:Thymidine), EC 2.7.1.145, 2.7.1.21
   ATP + Thymidine → ADP + dTMP + proton  (cytosol)
   Genes: (BE98_RS10900 or WP_000068079.1) or WP_001173673.1

84. UMP Kinase, EC 2.7.4.14, 2.7.4.22, 2.7.4.4
   ATP + UMP ⇌ ADP + UDP  (cytosol)
   Genes: (WP_001220233.1 or BE98_RS04425) or (BE98_RS25850 or WP_001301691.1 or BE98_RS28635)

85. ITPcytidine 5-phosphotransferase, EC 2.7.4.14
   Cytidine + ITP(3-) → CMP + proton + IDP(3-)  (cytosol)
   Genes: (WP_000125016.1 or BE98_RS07090) or (WP_000808389.1 or BE98_RS21290)

86. Nucleoside-Diphosphate Kinase (ATP:IDP), EC 2.7.4.6
   ATP + IDP(3-) ⇌ ADP + ITP(3-)  (cytosol)
   Genes: BE98_RS19870 or WP_000963837.1

Genes: BE98_RS29265, WP_001065705.1, BE98_RS26230, 1005484.3.839_17.peg, WP_001220233.1, BE98_RS04425, BE98_RS26990, WP_000281680.1, BE98_RS22715, WP_001269520.1, BE98_RS01965, WP_000917117.1, BE98_RS22630, 1005484.3.3831.peg, 1005484.3.5434.peg, WP_001060244.1, BE98_RS16160, BE98_RS01695, BE98_RS29270, BE98_RS22620, BE98_RS21170, WP_000207678.1, BE98_RS23335, BE98_RS17000, WP_001295424.1, WP_000808389.1, BE98_RS21290, WP_000125016.1, BE98_RS07090, WP_000567512.1, BE98_RS14095, WP_001234777.1, BE98_RS16995, BE98_RS25850, WP_001301691.1, BE98_RS28635, WP_001256997.1, BE98_RS09410, BE98_RS10900, WP_000068079.1, WP_001173673.1, BE98_RS01315, WP_000224877.1, 1005484.3.359.peg, 1005484.3.3597_17.peg, BE98_RS01575, BE98_RS17970, BE98_RS04440, BE98_RS26840, WP_001295254.1, BE98_RS03325, BE98_RS21710, BE98_RS21715, BE98_RS21720, 1005484.3.3596_19.peg, BE98_RS19870, WP_000963837.1, 1005484.3.3607_16.peg, BE98_RS04455, WP_000057080.1, BE98_RS21190, BE98_RS25860, BE98_RS18325, BE98_RS20625, BE98_RS20615, BE98_RS20620, BE98_RS18320, BE98_RS29385, 1005484.3.3832_9.peg, 1005484.3.3833_10.peg, 1005484.3.3916_20.peg, BE98_RS16780

Subsystem: Nucleotide interconversion